Thiamine metabolism in an organism or community that the file does not name
Subsystem of iCyc792 (Fxe/biomodels), a genome-scale metabolic model of an organism or community that the file does not name. It holds 8 reactions and 7 genes.
The model file names no subsystems; reactions are grouped by the subsystem or pathway that their identifiers have in BiGG, VMH, KEGG or MetaCyc, so a group may be only a fragment of its pathway.

reaction | equation | compartment | EC | gene rule | PMID
rxn03909: 1-Deoxy-D-xylulose-5-phosphate pyruvate-lyase (carboxylating) | Pyruvate + H+ + Glyceraldehyde3-phosphate → CO2 + 1-deoxy-D-xylulose5-phosphate | cytosol | 2.2.1.7 | PCC7424_4569 | -
rxn02055: Thiamin:beta 2-methyl-4-aminopyrimidine-5-methenyltransferase | Thiamin + Pyridine ⇌ Heteropyrithiamine + 4-Methyl-5--2-hydroxyethyl-thiazole | cytosol | 2.5.1.2 | PCC7424_0400 | -
rxn01537: Thiamin hydrolase | H2O + Thiamin → H+ + Toxopyrimidine + 4-Methyl-5--2-hydroxyethyl-thiazole | cytosol | 3.5.99.2 | PCC7424_1007 | -
rxn02484: ATP:4-amino-5-hydroxymethyl-2-methylpyrimidine 5-phosphotransferase | ATP + Toxopyrimidine → ADP + 4-Amino-5-phosphomethyl-2-methylpyrimidine | cytosol | 2.7.1.49 | PCC7424_5022 | -
rxn03108: ATP:4-amino-2-methyl-5-phosphomethylpyrimidine phosphotransferase | ATP + 4-Amino-5-phosphomethyl-2-methylpyrimidine → ADP + 4-Amino-2-methyl-5-diphosphomethylpyrimidine | cytosol | 2.7.4.7 | PCC7424_5022 | -
rxn02305: 2-Methyl-4-amino-5-hydroxymethylpyrimidine-diphosphate:4-methyl-5- | H+ + 4-Methyl-5--2-phosphoethyl-thiazole + 4-Amino-2-methyl-5-diphosphomethylpyrimidine → PPi + Thiamine phosphate | cytosol | 2.5.1.3 | PCC7424_2908 | -
rxn00438: ATP:thiamin-phosphate phosphotransferase | ATP + Thiamine phosphate → ADP + TPP | cytosol | 2.7.4.16 | PCC7424_0194 | -
rxn00436: TPP phosphohydrolase | H2O + TPP → H+ + Phosphate + Thiamine phosphate | cytosol | 3.6.1.15 | PCC7424_0358 | -